Fatty acid biosynthesis in Clostridiales bacterium S5-A14a
Subsystem of 1230734.0 (lanl/friendlyNets), a genome-scale metabolic model of Clostridiales bacterium S5-A14a. It holds 3 reactions and 3 genes.
The model file names no subsystems; reactions are grouped by the subsystem or pathway that their identifiers have in BiGG, VMH, KEGG or MetaCyc, so a group may be only a fragment of its pathway.

- Malonyl-CoA + H+ + ACP <=> Malonyl-acyl-carrierprotein- + CoA in the cytosol. Malonyl-CoA:[acyl-carrier-protein] S-malonyltransferase (EC 2.3.1.39, 2.3.1.85, 2.3.1.86), encoded by KGF10183.1.
- Palmitate + ATP + CoA => Palmitoyl-CoA + PPi + AMP + H+ in the cytosol. Palmitate:CoA ligase (AMP-forming) (EC 6.2.1.3), encoded by KGF09436.1 or KGF09214.1.
- Acetyl-CoA + ACP <=> Acetyl-ACP + CoA in the cytosol. acetyl-CoA:[acyl-carrier-protein] S-acetyltransferase (EC 2.3.1.179, 2.3.1.180, 2.3.1.38), encoded by KGF10183.1.